One subsystem of AGORA2 Leuconostoc mesenteroides ERR2221167, a genome-scale metabolic model of Leuconostoc mesenteroides ERR2221167, version 2.01: 6 reactions and 7 genes.
Reactions are grouped by the subsystem they have in other AGORA2 strains.

1. b-galactosidase, EC 3.2.1.23
   H2O + Lactose -> D-Galactose + D-glucose  (cytoplasm)
   Genes: ERR2221167.contigs.RAST.CDS.1994 or ERR2221167.contigs.RAST.CDS.1774

2. Galactokinase, EC 2.7.1.6
   ATP + D-Galactose -> ADP + D-galactopyranose 1-phosphate + H+  (cytoplasm)
   Genes: ERR2221167.contigs.RAST.CDS.1997 or ERR2221167.contigs.RAST.CDS.1812

3. Galactose-1-Phosphate Uridylyltransferase, EC 2.7.7.10, 2.7.7.64
   D-galactopyranose 1-phosphate + H+ + UTP <-> Diphosphate + UDP-D-galactose(2-)  (cytoplasm)
   Genes: ERR2221167.contigs.RAST.CDS.1813

4. UDPglucose 4-Epimerase, EC 5.1.3.2
   UDPglucose <-> UDP-D-galactose(2-)  (cytoplasm)
   Genes: ERR2221167.contigs.RAST.CDS.1159

5. UDPglucose-Hexose-1-Phosphate Uridylyltransferase, EC 2.7.7.12
   D-galactopyranose 1-phosphate + UDPglucose <-> D-Glucose 1-phosphate + UDP-D-galactose(2-)  (cytoplasm)

6. UTP-Glucose-1-Phosphate Uridylyltransferase, EC 2.7.7.9
   D-Glucose 1-phosphate + H+ + UTP <-> Diphosphate + UDPglucose  (cytoplasm)
   Genes: ERR2221167.contigs.RAST.CDS.1528

Subsystem: Galactose metabolism